Various types of N-glycan biosynthesis - Agaricus bisporus var. bisporus H97
KEGG pathway abv00513
Organism: Agaricus bisporus var. bisporus H97 (Eukaryotes > Fungi > Basidiomycetes > Agaricomycetes)
The steps and any description are KEGG's general ones. This genome's genes are matched to them by orthology.
Class: Metabolism > Glycan biosynthesis and metabolism

Reactions
- (Glc)3 (GlcNAc)2 (Man)9 (PP-Dol)1 + Protein asparagine => Dolichyl diphosphate + (Glc)3 (GlcNAc)2 (Man)9 (Asn)1. Protein asparagine + G00008 <=> Dolichyl diphosphate + G00009 (R05976, EC 2.4.99.18). Catalysed by dolichyl-diphosphooligosaccharide---protein glycosyltransferase: AGABI2DRAFT_193103 (AGABI2DRAFT193103); dolichyl-diphosphooligosaccharide---protein glycosyltransferase subunit 1 (ribophorin I): AGABI2DRAFT_191861 (AGABI2DRAFT191861); dolichyl-diphosphooligosaccharide---protein glycosyltransferase subunit 2 (ribophorin II): AGABI2DRAFT_208031 (AGABI2DRAFT208031); dolichyl-diphosphooligosaccharide---protein glycosyltransferase subunit DAD1/OST2: AGABI2DRAFT_202912 (AGABI2DRAFT202912); dolichyl-diphosphooligosaccharide---protein glycosyltransferase subunit 3/6: AGABI2DRAFT_190476 (AGABI2DRAFT190476); dolichyl-diphosphooligosaccharide---protein glycosyltransferase subunit DDOST/WBP1: AGABI2DRAFT_190864 (AGABI2DRAFT190864).
- (GlcNAc)2 (Man)9 (Asn)1 => (GlcNAc)2 (Man)8 (Asn)1. H2O + G00011 <=> D-Mannose + G10694 (R06722, EC 3.2.1.209). Catalysed by endoplasmic reticulum Man9GlcNAc2 1,2-alpha-mannosidase: AGABI2DRAFT_176302 (AGABI2DRAFT176302), AGABI2DRAFT_181939 (AGABI2DRAFT181939), AGABI2DRAFT_222683 (AGABI2DRAFT222683), AGABI2DRAFT_206040 (AGABI2DRAFT206040).
- (GlcNAc)2 (Man)8 (Asn)1 => (GlcNAc)2 (Man)5 (Asn)1. G10694 + 3 H2O <=> G00012 + 3 D-Mannose (R12479, EC 3.2.1.113). Catalysed by mannosyl-oligosaccharide alpha-1,2-mannosidase: AGABI2DRAFT_194180 (AGABI2DRAFT194180).
- UDP-N-acetyl-D-glucosamine + N-Acetyl-D-glucosaminyldiphosphodolichol <=> UDP + N,N'-Chitobiosyldiphosphodolichol (R05970, EC 2.4.1.141). Catalysed by beta-1,4-N-acetylglucosaminyltransferase: AGABI2DRAFT_148978 (AGABI2DRAFT148978).
- GDP-D-mannose + N,N'-Chitobiosyldiphosphodolichol <=> GDP + G00003 (R05972, EC 2.4.1.142). Catalysed by beta-1,4-mannosyltransferase: AGABI2DRAFT_197784 (AGABI2DRAFT197784).
- GDP-D-mannose + G00003 <=> GDP + G00004 (R05973, EC 2.4.1.132). Catalysed by alpha-1,3/alpha-1,6-mannosyltransferase: AGABI2DRAFT_65105 (AGABI2DRAFT65105).
- G00005 + GDP-D-mannose <=> G10526 + GDP (R06127, EC 2.4.1.131). Catalysed by alpha-1,2-mannosyltransferase: AGABI2DRAFT_202169 (AGABI2DRAFT202169).
- G10526 + GDP-D-mannose <=> G00006 + GDP (R06128, EC 2.4.1.131). Catalysed by alpha-1,2-mannosyltransferase: AGABI2DRAFT_202169.
- GDP-D-mannose + G00004 <=> GDP + G00005 (R06238, EC 2.4.1.257). Catalysed by alpha-1,3/alpha-1,6-mannosyltransferase: AGABI2DRAFT_65105.
- Dolichyl phosphate D-mannose + G00006 <=> Dolichyl phosphate + G10595 (R06258, EC 2.4.1.258). Catalysed by alpha-1,3-mannosyltransferase: AGABI2DRAFT_200258 (AGABI2DRAFT200258).
- Dolichyl phosphate D-mannose + G10596 <=> Dolichyl phosphate + G10597 (R06260, EC 2.4.1.260). Catalysed by alpha-1,6-mannosyltransferase: AGABI2DRAFT_184199 (AGABI2DRAFT184199).
- Dolichyl phosphate D-mannose + G10597 <=> Dolichyl phosphate + G00007 (R06261, EC 2.4.1.261). Catalysed by alpha-1,2-mannosyltransferase: AGABI2DRAFT_213830 (AGABI2DRAFT213830).

Interactions and regulation (reference wiring, genes placed by orthology)
- Key: -> activation, -| inhibition, => induced expression, =| repressed expression, --- binding, -+- dissociation, ..> indirect effect, -/- lost interaction, ... state change.
- AGABI2DRAFT_176302 group (AGABI2DRAFT_176302, AGABI2DRAFT_181939, AGABI2DRAFT_222683, AGABI2DRAFT_206040) is linked to AGABI2DRAFT_194180 (relation type not given)

Other genes on the map
- AGABI2DRAFT_152421 (AGABI2DRAFT152421): hypothetical protein [K12373; EC 3.2.1.52]
- AGABI2DRAFT_193587 (AGABI2DRAFT193587): hypothetical protein [K12373; EC 3.2.1.52]
- AGABI2DRAFT_186352 (AGABI2DRAFT186352): hypothetical protein [K12373; EC 3.2.1.52]
- AGABI2DRAFT_188060 (AGABI2DRAFT188060): hypothetical protein [K12373; EC 3.2.1.52]

Modules complete in this genome
- N-glycosylation by oligosaccharyltransferase (M00072)
